One subsystem of 1316254.3 (emmamglass/PATHGENN), a genome-scale metabolic model of Veillonella parvula HSIVP1: 12 reactions and 16 genes.
The model file names no subsystems; reactions are grouped by the subsystem or pathway that their identifiers have in BiGG, VMH, KEGG or MetaCyc, so a group may be only a fragment of its pathway.
Identifiers like vpr:Vpar_0439 are KEGG genes, often of other species, which seem to stand in for this genome's matching genes.

1. 'malic' enzyme, EC 1.1.1.38, 1.1.1.39
   L-Malate + NAD <=> NADH + CO2 + Pyruvate  (cytosol)
   Genes: vpr:Vpar_0439

2. Pyruvate:Ubiquinone Oxidoreductase, EC 1.2.5.1
   Ferricytochrome b1 + H2O + Pyruvate <=> Ferrocytochrome b1 + CO2 + Acetate + 2 H+  (cytosol)
   Genes: vpr:Vpar_0955

3. D-Lactate Dehydrogenase, EC 1.1.1.28
   NAD + D-Lactate <=> NADH + Pyruvate + H+  (cytosol)
   Genes: ebm:SG0102_13240

4. ATP:pyruvate, water phosphotransferase, EC 2.7.9.2
   H2O + ATP + Pyruvate => Phosphate + AMP + Phosphoenolpyruvate + 3 H+  (cytosol)
   Genes: vpr:Vpar_1061

5. NTP:pyruvate O2-phosphotransferase, EC 2.7.1.40
   NTP + Pyruvate <=> NDP + Phosphoenolpyruvate + H+  (cytosol)
   Genes: vpr:Vpar_1405

6. Pyruvate Formate Lyase, EC 2.3.1.54
   CoA + Pyruvate <=> Acetyl-CoA + Formate  (cytosol)
   Genes: vpr:Vpar_0255 or vpr:Vpar_0254

7. Acetyl-CoA hydrolase, EC 3.1.2.1
   H2O + Acetyl-CoA => CoA + Acetate + H+  (cytosol)
   Genes: lby:Lbys_1257

8. Glyoxalase Ii, EC 3.1.2.6
   (R)-S-Lactoylglutathione + H2O <=> GSH + H+ + D-Lactate  (cytosol)
   Genes: vpr:Vpar_0822 or haxi:HAALTHF_35130n or dpi:BN4_11624 or vpr:Vpar_1211

9. (R)-S-Lactoylglutathione methylglyoxal-lyase (isomerizing), EC 4.4.1.5
   (R)-S-Lactoylglutathione <=> GSH + 2-Oxopropanal  (cytosol)
   Genes: vdn:NCTC11831_01482

10. Lactate Racemase, EC 5.1.2.1
   L-Lactate <=> D-Lactate  (cytosol)
   Genes: vat:B7L28_04765

11. Oxaloacetate Carboxy-Lyase (Pyruvate-Forming), EC 1.1.1.38, 1.1.1.40, 4.1.1.112
   Oxaloacetate + H+ => CO2 + Pyruvate  (cytosol)
   Genes: vrm:44547418_00413

12. Acylphosphatase, EC 3.6.1.7
   Acetylphosphate + H2O => Phosphate + Acetate + H+  (cytosol)
   Genes: pecq:AD017_30410

Subsystem: Pyruvate metabolism